AGORA2 Streptococcus agalactiae GB00891: NAD metabolism
Organism: Streptococcus agalactiae GB00891
14 reactions and 17 genes.

- ATP + NAD+ -> ADP + H+ + NADP+ in the cytosol. NAD Kinase (EC 2.7.1.23), encoded by SAG0347_RS112180. Rhea 18632; KEGG R00104; MetaNetX MNXR101882.
- dTTP + NAD+ -> dTDP + H+ + NADP+ in the cytosol. NAD kinase (dTTP) (EC 2.7.1.23), encoded by SAG0347_RS112180. MetaNetX MNXR94325.
- ATP + H+ + NMN -> NAD+ + Diphosphate in the cytosol. nicotinamide-nucleotide adenylyltransferase (EC 2.7.7.1, 2.7.7.18), encoded by SAG0347_RS116265. Rhea 21363; KEGG R00137; MetaNetX MNXR95841.
- ADP + H+ + NMN -> ATP + N-Ribosylnicotinamide in the cytosol. NMN phosphatase (EC 3.1.3.2), encoded by SAG0347_RS112585. MetaNetX MNXR4644.
- phosphate + N-Ribosylnicotinamide <-> H+ + Nicotinamide + alpha-D-Ribose 1-phosphate in the cytosol. Purine-Nucleoside Phosphorylase (EC 2.4.2.-, 2.4.2.1), encoded by (SAG0347_RS119700 or SAG0347_RS119710) or SAG0347_RS119710 or (WP_000173383.1 or WP_000022110.1). KEGG R02294; MetaNetX MNXR103048.
- H2O + Nicotinamide -> Nicotinate + Ammonium in the cytosol. nicotinamidase (EC 3.5.1.19), encoded by SAG0347_RS116325. MetaNetX MNXR83458.
- H+ + Nicotinate + 5-Phospho-alpha-D-ribose 1-diphosphate -> Nicotinate D-ribonucleotide + Diphosphate in the cytosol. NAPRTase (EC 2.4.2.11), encoded by WP_000276178.1 or SAG0347_RS111105. MetaNetX MNXR101910.
- ATP + H+ + Nicotinate D-ribonucleotide -> Deamino-NAD+ + Diphosphate in the cytosol. Nicotinate-Nucleotide Adenylyltransferase (EC 2.7.7.1, 2.7.7.18), encoded by 1154938.3.882_4.peg. Rhea 22863; KEGG R03005; MetaNetX MNXR101978.
- ATP + Deamino-NAD+ + Ammonium -> AMP + H+ + NAD+ + Diphosphate in the cytosol. NAD synthase (nh3) (EC 6.3.1.5, 6.3.5.1), encoded by 1154938.3.1941.peg. Rhea 21191; KEGG R00189; MetaNetX MNXR101897.
- ATP + Deamino-NAD+ + L-glutamine + H2O -> AMP + L-glutamate + H+ + NAD+ + Diphosphate in the cytosol. NAD Synthase (Glutamine-Hydrolysing) (EC 6.3.5.1), encoded by WP_001042247.1. Rhea 24387; KEGG R00257; MetaNetX MNXR97678.
- 5,6-Dimethylbenzimidazole + Nicotinate D-ribonucleotide -> N1-(5-Phospho-alpha-D-ribosyl)-5,6-dimethylbenzimidazole + H+ + Nicotinate in the cytosol. Nicotinate-nucleotide dimethylbenzimidazole phosphoribosyltransferase (EC 2.4.2.21), no gene assigned. MetaNetX MNXR3837.
- H+ + Nicotinate + alpha-D-Ribose 1-phosphate <-> Nicotinate D-ribonucleoside + phosphate in the cytosol. nucleotide phosphatase (EC 2.4.2.1), encoded by (SAG0347_RS119710 or SAG0347_RS119700) or (WP_000173383.1 or WP_000022110.1). MetaNetX MNXR3856.
- H2O + Nicotinate D-ribonucleotide -> Nicotinate D-ribonucleoside + phosphate in the cytosol. Nicotinate D-Ribonucleotide Phosphohydrolase (EC 3.1.3.-, 3.1.3.5), encoded by SAG0347_RS114900. Rhea 30938; KEGG R03346; MetaNetX MNXR102027.
- Hydrogen peroxide + H+ + NADH -> 2 H2O + NAD+ in the cytosol. NADH peroxidase, encoded by (SAG0347_RS111195 or SAG0347_RS112870 or WP_000137255.1) or (WP_000137255.1 or SAG0347_RS111195 or SAG0347_RS112870).

Genes: SAG0347_RS112180, 1154938.3.1941.peg, WP_001042247.1, WP_000276178.1, SAG0347_RS111105, SAG0347_RS116265, SAG0347_RS112585, SAG0347_RS116325, 1154938.3.882_4.peg, SAG0347_RS119710, SAG0347_RS119700, WP_000173383.1, WP_000022110.1, SAG0347_RS111195, SAG0347_RS112870, WP_000137255.1, SAG0347_RS114900